One subsystem of Lactobacillus delbrueckii subsp. lactis strain CNRZ226 (Tjmoutinho/Lactobacillus), a genome-scale metabolic model of Lactobacillus delbrueckii subsp. lactis: 7 reactions and 5 genes.
The model file names no subsystems; reactions are grouped by the subsystem or pathway that their identifiers have in BiGG, VMH, KEGG or MetaCyc, so a group may be only a fragment of its pathway.

1. UDP-N-acetylmuramoyl-L-alanyl-D-glutamate:L-lysine gamma-ligase (ADP-forming), EC 6.3.2.7
   ATP + L-Lysine + UDP-N-acetylmuramoyl-L-alanyl-D-glutamate ⇌ ADP + Phosphate + H+ + UDP-N-acetylmuramoyl-L-alanyl-D-glutamyl-L-lysine  (cytosol)
   Genes: 29397_._11_._peg_._1246

2. Undecaprenyl-diphosphate phosphohydrolase, EC 3.6.1.27
   H2O + Bactoprenyl diphosphate → Phosphate + 2 H+ + Undecaprenylphosphate  (cytosol)
   Genes: 29397_._11_._peg_._204

3. UDPMurAc(oyl-L-Ala-D-gamma-Glu-L-Lys-D-Ala-D-Ala):undecaprenyl-phosphate phospho-N-acetylmuramoyl-pentapeptide-transferase, EC 2.7.8.13
   Undecaprenylphosphate + UDPMurAc(oyl-L-Ala-D-gamma-Glu-L-Lys-D-Ala-D-Ala) ⇌ UMP + MurAc(oyl-L-Ala-D-gamma-Glu-L-Lys-D-Ala-D-Ala)-diphospho- undecaprenol  (cytosol)
   Genes: 29397_._11_._peg_._59

4. UDP-N-acetylmuramoyl-L-alanyl-gamma-D-glutamyl-meso-2,6-diaminopimeloyl-D-alanyl-D-alanine:undecaprenyl-phosphate phospho-N-acetylmuramoyl-pentapeptide-transferase, EC 2.7.8.13
   Undecaprenylphosphate + UDP-N-acetylmuramoyl-L-alanyl-D-glutamyl-6-carboxy-L-lysyl-D-alanyl- D-alanine ⇌ UMP + Undecaprenyl-diphospho-N-acetylmuramoyl-L-alanyl-D-glutamyl-meso-2-6-diaminopimeloyl-D-alanyl-D-alanine  (cytosol)
   Genes: 29397_._11_._peg_._59

5. UDP-N-acetyl-D-glucosamine:undecaprenyl-diphospho-N-acetylmuramoyl-L-alanyl-gamma-D-glutamyl-meso-2,6-diaminopimeloyl-D-alanyl-D-alanine 4-beta-N-acetylglucosaminlytransferase, EC 2.4.1.227
   UDP-N-acetylglucosamine + Undecaprenyl-diphospho-N-acetylmuramoyl-L-alanyl-D-glutamyl-meso-2-6-diaminopimeloyl-D-alanyl-D-alanine ⇌ UDP + Undecaprenyl-diphospho-N-acetylmuramoyl--N-acetylglucosamine-L-ala-D-glu-meso-2-6-diaminopimeloyl-D-ala-D-ala  (cytosol)
   Genes: 29397_._11_._peg_._57

6. UDP-N-acetyl-D-glucosamine:N-acetyl-alpha-D-muramyl(oyl-L-Ala-gamma-D-Glu-L-Lys-D-Ala-D-Ala)-diphosphoundecaprenol 4-beta-N-acetylglucosaminlytransferase, EC 2.4.1.227
   UDP-N-acetylglucosamine + MurAc(oyl-L-Ala-D-gamma-Glu-L-Lys-D-Ala-D-Ala)-diphospho- undecaprenol ⇌ UDP + Undecaprenyl-diphospho-N-acetylmuramoyl-(N-acetylglucosamine)-L-alanyl-gamma-D-glutamyl-L-lysyl-D-alanyl-D-alanine  (cytosol)
   Genes: 29397_._11_._peg_._57

7. Undecaprenyl-diphospho-N-acetylmuramoyl-(N-acetylglucosamine)-L-alanyl-gamma-D-glutamyl-L-lysyl-D-alanyl-D-alanine:ammonia ligase (ADP-forming), EC 6.3.5.-
   ATP + NH3 + Undecaprenyl-diphospho-N-acetylmuramoyl-(N-acetylglucosamine)-L-alanyl-gamma-D-glutamyl-L-lysyl-D-alanyl-D-alanine → ADP + Phosphate + H+ + Undecaprenyl-diphospho-N-acetylmuramoyl-(N-acetylglucosamine)-L-alanyl-D-isoglutaminyl-L-lysyl-D-alanyl-D-alanine  (cytosol)
   Genes: 29397_._11_._peg_._1240

Subsystem: Peptidoglycan biosynthesis